One subsystem of 2702.337 (emmamglass/bacterialvaginosis_interactions), a genome-scale metabolic model of Gardnerella vaginalis: 65 reactions and 59 genes.
The model file names no subsystems; reactions are grouped by the subsystem or pathway that their identifiers have in BiGG, VMH, KEGG or MetaCyc, so a group may be only a fragment of its pathway.
The model names genes by KEGG entries, such as gvg:HMPREF0421_21112. These are probably homologs, not this organism's own genes.

reaction | equation | compartment | EC | gene rule | PMID
Gtp Diphosphokinase | GTP + ATP <=> AMP + Guanosine 5'-triphosphate,3'-diphosphate + 2 H+ | cytosol | 2.7.6.5 | gvg:HMPREF0421_21112 or gvh:HMPREF9231_0300 or gvh:HMPREF9231_0928 | -
Guanosine-5'-Triphosphate,3'-Diphosphate Pyrophosphatase | H2O + Guanosine 5'-triphosphate,3'-diphosphate => Guanosine 3',5'-bis(diphosphate) + Phosphate + H+ | cytosol | 3.6.1.11, 3.6.1.40 | gvg:HMPREF0421_20721 | -
Guanosine-3',5'-bis(diphosphate) 3'-pyrophosphohydrolase | H2O + Guanosine 3',5'-bis(diphosphate) => PPi + GDP | cytosol | 3.1.7.2 | gvh:HMPREF9231_0928 | -
1-(5'-Phosphoribosyl)-5-Amino-4-Imidazolecarboxamide:Pyrophosphate Phosphoribosyltransferase | 5-Amino-4-imidazolecarboxyamide + PRPP => AICAR + PPi + H+ | cytosol | 2.4.2.7 | psl:Psta_3613 or syf:Synpcc7942_2454 or gvg:HMPREF0421_20854 | -
10-Formyltetrahydrofolate:5'-phosphoribosyl-5-amino-4- | 10-Formyltetrahydrofolate + AICAR <=> FAICAR + Tetrahydrofolate | cytosol | 2.1.2.3 | gvh:HMPREF9231_0718 | -
Phosphoribosylglycinamide Formyltransferase | 10-Formyltetrahydrofolate + GAR <=> H+ + Tetrahydrofolate + N-Formyl-GAR | cytosol | 2.1.2.2 | gvg:HMPREF0421_20872 | -
Phosphoribosylformylglycinamidine Synthase | L-Glutamine + N-Formyl-GAR + H2O + ATP => L-Glutamate + 5'-Phosphoribosylformylglycinamidine + ADP + Phosphate + H+ | cytosol | 6.3.5.3 | gvh:HMPREF9231_0694 | -
Phosphoribosylformylglycinamidine Cyclo-Ligase | ATP + 5'-Phosphoribosylformylglycinamidine <=> AIR + ADP + Phosphate + H+ | cytosol | 6.3.3.1 | erm:EYR00_11420 or clt:CM240_2724 or gva:HMPREF0424_1033 or ruk:A4V00_16220 | -
5-Amino-1-(5-Phospho-D-Ribosyl)Imidazole:Carbon-Dioxide Ligase (Adp-Forming) | ATP + H2CO3 + AIR => 5-phosphoribosyl-5-carboxyaminoimidazole + ADP + Phosphate + 2 H+ | cytosol | 6.3.4.18 | gvg:HMPREF0421_20882 | -
IMP 1,2-hydrolase (decyclizing) | FAICAR => IMP + H2O | cytosol | 2.1.2.3, 3.5.4.10 | gvh:HMPREF9231_0718 | -
IMP dehydrogenase | H2O + NAD + IMP <=> NADH + H+ + XMP | cytosol | 1.1.1.205 | gvh:HMPREF9231_0768 or gvg:HMPREF0421_20943 | -
Xanthosine 5'-Phosphate Phosphohydrolase | H2O + XMP => Phosphate + Xanthosine | cytosol | 3.1.3.5 | bih:BIP78_1623 or nmk:CHR53_23625 | -
RXN0-363 | Xanthosine + H2O <=> D-Ribose + XAN | cytosol | 3.2.2.1, 3.2.2.8 | gva:HMPREF0424_1044 or gva:HMPREF0424_0577 or bbv:HMPREF9228_1466 or gvh:HMPREF9231_1032 or gvg:HMPREF0421_21146 | -
Xmp:Pyrophosphate Phosphoribosyltransferase | XAN + PRPP => XMP + PPi + H+ | cytosol | 2.4.2.22, 2.4.2.8 | gvg:HMPREF0421_20441 or gvh:HMPREF9231_0433 | -
Gmp Synthetase | ATP + NH3 + XMP => PPi + AMP + 3 H+ + GMP | cytosol | 6.3.4.1, 6.3.5.2 | gvh:HMPREF9231_0973 | -
Guanylate Kinase | ATP + H+ + GMP <=> GDP + ADP | cytosol | 2.7.4.8 | gvg:HMPREF0421_20760 | -
5'-AMP nucleotidase | H2O + GMP <=> Phosphate + Guanosine | cytosol | 3.1.3.5 | bih:BIP78_1623 or nmk:CHR53_23625 | -
Guanosine ribohydrolase | Guanosine + H2O <=> Guanine + beta-D-Ribofuranose | cytosol | 3.2.2.1 | gva:HMPREF0424_1044 or gva:HMPREF0424_0577 or bbv:HMPREF9228_1466 or gvh:HMPREF9231_1032 or gvg:HMPREF0421_21146 | -
Diphosphate 5-Phospho-Alpha-D-Ribosyltransferase | Guanine + PRPP => GMP + PPi + H+ | cytosol | 2.4.2.22, 2.4.2.7, 2.4.2.8 | psl:Psta_3613 or syf:Synpcc7942_2454 or gvg:HMPREF0421_20441 or gvg:HMPREF0421_20854 or gvh:HMPREF9231_0433 | -
Inosinase | Inosine + H2O <=> HYXN + beta-D-Ribofuranose | cytosol | 3.2.2.1, 3.2.2.2 | gva:HMPREF0424_1044 or gva:HMPREF0424_0577 or bbv:HMPREF9228_1466 or gvh:HMPREF9231_1032 or gvg:HMPREF0421_21146 | -
Hypoxanthine Phosphoribosyltransferase | HYXN + PRPP => PPi + H+ + IMP | cytosol | 2.4.2.8 | gvg:HMPREF0421_20441 | -
ADENYLOSUCCINATE-SYNTHASE-RXN | GTP + L-Aspartate + IMP => Adenylosuccinate + Phosphate + GDP + 2 H+ | cytosol | 6.3.4.4 | gvh:HMPREF9231_1337 | -
6-N-(1,2-dicarboxyethyl)AMP AMP-lyase | Adenylosuccinate <=> AMP + Fumarate | cytosol | 4.3.2.2 | gvh:HMPREF9231_0908 | -
6-N-(1,2-Dicarboxyethyl)Amp Amp-Lyase | SAICAR <=> Fumarate + AICAR | cytosol | 4.3.2.2 | gvh:HMPREF9231_0908 | -
5'-AMP nucleotidase | H2O + IMP <=> Phosphate + Inosine | cytosol | 3.1.3.5, 3.1.3.99 | bih:BIP78_1623 or nmk:CHR53_23625 | -
N-Ribosyladenine Ribohydrolase | Adenosine + H2O <=> Adenine + beta-D-Ribofuranose | cytosol | 3.2.2.1, 3.2.2.7 | gva:HMPREF0424_1044 or gva:HMPREF0424_0577 or bbv:HMPREF9228_1466 or gvh:HMPREF9231_1032 or gvg:HMPREF0421_21146 | -
ADENPRIBOSYLTRAN-RXN | PRPP + Adenine => PPi + AMP + H+ | cytosol | 2.4.2.7, 2.4.2.8 | psl:Psta_3613 or syf:Synpcc7942_2454 or gvg:HMPREF0421_20441 or gvg:HMPREF0421_20854 | -
Amp Phosphoribohydrolase | H2O + AMP <=> alpha-D-Ribose 5-phosphate + Adenine | cytosol | 3.2.2.4 | prag:EKN56_03970 | -
GMP synthase | H2O + ATP + L-Glutamine + XMP => PPi + AMP + L-Glutamate + 3 H+ + GMP | cytosol | 6.3.5.2 | gvh:HMPREF9231_0973 | -
3.6.4.9-RXN | H2O + ATP => ADP + Phosphate + H+ | cytosol | 3.6.1.15, 3.6.1.3, 3.6.1.5 | cmq:B840_02390 or cki:Calkr_2296 or sta:STHERM_c14920 | -
2'-Deoxyguanosine 5'-diphosphate:oxidized-thioredoxin | GDP + trdrd <=> H2O + dGDP + trdox | cytosol | 1.17.4.1 | mev:Metev_0772 or gvh:HMPREF9231_0189 or gvg:HMPREF0421_21333 or jpo:G7058_09485 | -
Dgmp Phosphotransferase | dGMP + ATP + H+ <=> dGDP + ADP | cytosol | 2.7.4.12, 2.7.4.8 | gvg:HMPREF0421_20760 | -
dATP:pyruvate O2-phosphotransferase | Phosphoenolpyruvate + H+ + dGDP <=> Pyruvate + dGTP | cytosol | 2.7.1.40 | gvh:HMPREF9231_0596 | -
GTP:pyruvate 2-O-phosphotransferase | GDP + Phosphoenolpyruvate + H+ <=> Pyruvate + GTP | cytosol | 2.7.1.40 | gvh:HMPREF9231_0596 | -
dATP:pyruvate 2-O-phosphotransferase | Phosphoenolpyruvate + H+ + dADP <=> dATP + Pyruvate | cytosol | 2.7.1.40 | gvh:HMPREF9231_0596 | -
dGTP triphosphohydrolase | dGTP + H2O <=> Deoxyguanosine + Triphosphate + H+ | cytosol | 3.1.5.1 | gvg:HMPREF0421_20910 | -
2'-Deoxyguanosine 5'-triphosphate diphosphohydrolase | H2O + dGTP => PPi + 2 H+ + dGMP | cytosol | 3.6.1.-, 3.6.1.19 | cst:CLOST_0588 or gvh:HMPREF9231_1158 | -
2'-Deoxyguanosine 5'-monophosphate phosphohydrolase | H2O + dGMP => Phosphate + Deoxyguanosine | cytosol | 3.1.3.5 | bih:BIP78_1623 or nmk:CHR53_23625 | -
2'-Deoxyadenosine 5'-diphosphate:oxidized-thioredoxin | ADP + trdrd <=> dADP + H2O + trdox | cytosol | 1.17.4.1 | mev:Metev_0772 or gvh:HMPREF9231_0189 or gvg:HMPREF0421_21333 or jpo:G7058_09485 | -
Atp:Damp Phosphotransferase | ATP + H+ + dAMP <=> ADP + dADP | cytosol | 2.7.4.11, 2.7.4.3 | gvg:HMPREF0421_21262 | -
Sulfate Adenylyltransferase | APS + PPi => Sulfate + ATP | cytosol | 2.7.7.4 | gak:X907_0578 or rpe:RPE_1761 or azt:TSH58p_03810 or abq:ABAZ39_06030 or pmob:HG718_01310 | -
Adenylylsulfate Kinase | ATP + APS <=> 3-phosphoadenylylsulfate + ADP + H+ | cytosol | 2.7.1.25 | gak:X907_0578 or rpe:RPE_1761 or azt:TSH58p_03810 or abq:ABAZ39_06030 or pmob:HG718_01310 | -
APS:ATP adenylyltransferase | ATP + APS => AppppA + Sulfate + H+ | cytosol | 2.7.7.53 | sta:STHERM_c10710 | -
P1,P4-Bis(5'-Adenosyl)-Tetraphosphate Adenylohydrolase | H2O + AppppA <=> ATP + AMP + H+ | cytosol | 3.6.1.17, 3.6.1.61 | pas:Pars_2202 | -
ADP:ATP adenylyltransferase | ATP + ADP => Phosphate + H+ + AppppA | cytosol | 2.7.7.53 | sta:STHERM_c10710 | -
Adenylate Cyclase, Nucleus | ATP => cAMP + PPi + H+ | cytosol | 4.6.1.1 | aba:Acid345_2395 or ter:Tery_3412 or lfs:HFV01_24045 or arp:NIES39_A07050 | -
Guanylate Cyclase, Nucleus | GTP => cGMP + PPi + H+ | cytosol | 4.6.1.1, 4.6.1.2 | aba:Acid345_2395 or ter:Tery_3412 or lfs:HFV01_24045 or arp:NIES39_A07050 | -
Phosphoribosylaminoimidazole-Succinocarboxamide Synthetase | L-Aspartate + 5'-Phosphoribosyl-4-carboxy-5-aminoimidazole + ATP => SAICAR + ADP + Phosphate + 2 H+ | cytosol | 6.3.2.6 | gvh:HMPREF9231_0695 | -
Adp-Ribose Pyrophosphatase | ADPribose + H2O => AMP + 2 H+ + ribose-5-phosphate | cytosol | 3.6.1.-, 3.6.1.13, 3.6.1.21 | abf:AMK58_07700 | -
Glutamine Ribosylpyrophosphate 5-Phosphate Amidotransferase | H2O + L-Glutamine + PRPP => PPi + L-Glutamate + H+ + 5-Phosphoribosylamine | cytosol | 2.4.2.14 | gvg:HMPREF0421_20875 | -
Phosphoribosylglycinamide Synthetase | 5-Phosphoribosylamine + ATP + Glycine => GAR + ADP + Phosphate + H+ | cytosol | 6.3.4.13 | gvg:HMPREF0421_20877 | -
5'-Nucleotidase | H2O + AMP => Phosphate + Adenosine | cytosol | 3.1.3.5 | bih:BIP78_1623 or nmk:CHR53_23625 | -
2'-Deoxyadenosine 5'-monophosphate phosphohydrolase | dAMP + H2O => Deoxyadenosine + Phosphate | cytosol | 3.1.3.5 | bih:BIP78_1623 or nmk:CHR53_23625 | -
2',3'-Cyclic GMP 3'-nucleotidohydrolase | 2',3'-Cyclic GMP + H2O <=> Gp + H+ | cytosol | 3.1.4.16 | nmk:CHR53_23625 | -
3'-nucleotidase (GMP) | H2O + Gp => Phosphate + Guanosine | cytosol | 3.1.3.6 | nmk:CHR53_23625 | -
2',3'-Cyclic AMP 3'-nucleotidohydrolase | 2',3'-Cyclic AMP + H2O <=> 3'-AMP + H+ | cytosol | 3.1.4.16 | nmk:CHR53_23625 | -
3'-Adenosine monophosphate phosphohydrolase | H2O + 3'-AMP => Phosphate + Adenosine | cytosol | 3.1.3.6 | nmk:CHR53_23625 | -
5-carboxyamino-1-(5-phospho-D-ribosyl)imidazole carboxymutase | 5'-Phosphoribosyl-4-carboxy-5-aminoimidazole => H+ + 5-phosphoribosyl-5-carboxyaminoimidazole | cytosol | 5.4.99.18 | gvg:HMPREF0421_20883 | -
Adenylokinase | ATP + AMP + H+ <=> 2 ADP | cytosol | 2.7.4.3 | gvg:HMPREF0421_21262 | -
2'-Deoxyinosine-5'-triphosphate pyrophosphohydrolase | dITP + H2O => dIMP + PPi + 2 H+ | cytosol | 3.6.1.-, 3.6.1.19 | cst:CLOST_0588 or gvh:HMPREF9231_1158 | -
GTP diphosphohydrolase (diphosphate-forming) | H2O + GTP => PPi + 2 H+ + GMP | cytosol | 3.6.1.19, 3.6.1.8 | cst:CLOST_0588 or gvh:HMPREF9231_1158 | -
Inosine 5'-triphosphate pyrophosphohydrolase | ITP + H2O => PPi + 2 H+ + IMP | cytosol | 3.6.1.-, 3.6.1.19, 3.6.1.8 | cst:CLOST_0588 or gvh:HMPREF9231_1158 | -
P1,P4-Bis(5'-nucleosyl)-tetraphosphate nucleotidohydrolase | XppppX + H2O => H+ + XMP + XTP | cytosol | 3.6.1.17 | pas:Pars_2202 | -
XTP pyrophosphohydrolase | XTP + H2O => PPi + 2 H+ + XMP | cytosol | 3.6.1.-, 3.6.1.19, 3.6.1.66 | cst:CLOST_0588 or gvh:HMPREF9231_1158 | -
Bis(5'-Nucleosyl)-Tetraphosphatase (Asymmetrical) | GppppG + H2O => GTP + H+ + GMP | cytosol | 3.6.1.17 | pas:Pars_2202 | -

Subsystem: Purine metabolism